One subsystem of AGORA2 Helicobacter pylori NQ392, a genome-scale metabolic model of Helicobacter pylori NQ392, version 2.01: 5 reactions and 8 genes.
Reactions are grouped by the subsystem they have in other AGORA2 strains.

1. S-Alkyl-L-cysteine S-oxide alkyl-sulfenate-lyase
   S-Alkyl-L-cysteine S-oxide <-> 2-aminoacrylic acid + Alkyl sulfenate  (cytoplasm)
   Genes: WP_001242885.1

2. thiol-containing-reductant:hydroperoxide oxidoreductase
   2 Aryl thiol + Hydroperoxide <-> H2O + alcohol + Oxidized thiol-containing reductant (R-S-S-R)  (cytoplasm)
   Genes: WP_000412952.1

3. 2-mercaptoethanesulfonate,acetoacetate:NADP+ oxidoreductase
   Acetoacetate + Coenzyme M + NADP+ <-> CO2 + NADPH + 2-(2-Oxopropylthio)ethanesulfonate  (cytoplasm)
   Genes: WP_000564407.1

4. Thioredoxin reductase (EC 1.8.1.9)
   H+ + NADPH + Oxidized thioredoxin <-> NADP+ + Reduced thioredoxin  (cytoplasm)
   Genes: HPNQ392_RS05360
   MetaNetX MNXR84310

5. Thiosulfate thiol sulfurtransferase
   2 Reduced glutathione + thiosulfate(2-) <-> Oxidized glutathione + Hydrogen sulfide + Sulfite  (cytoplasm)
   Genes: WP_001147591.1 or HPNQ392_RS06420 or HPNQ392_RS00825 or HPNQ392_RS06415
   MetaNetX MNXR84885

Subsystem: Sulfur metabolism